Pathway: Butanoate metabolism - Brevundimonas sp. SGAir0440
KEGG pathway brev00650
Organism: Brevundimonas sp. SGAir0440 (Prokaryotes > Bacteria > Alphaproteobacteria > Brevundimonas)
Projected from a reference pathway through KEGG orthologs, so not all of it need apply to this organism.
Class: Metabolism > Carbohydrate metabolism

## Ketone body biosynthesis, acetyl-CoA => acetoacetate/3-hydroxybutyrate/acetone (module M00088, partly present)
(1) Acetyl-CoA <=> Acetoacetyl-CoA. 2 Acetyl-CoA <=> CoA + Acetoacetyl-CoA (R00238, EC 2.3.1.9). Catalysed by acetyl-CoA C-acetyltransferase: E7T10_00695, E7T10_02720, E7T10_04140, E7T10_05285.
(2) Acetoacetyl-CoA + Acetyl-CoA => (S)-3-Hydroxy-3-methylglutaryl-CoA. Reaction R01978. No gene is listed for this step.
(3) (S)-3-Hydroxy-3-methylglutaryl-CoA => Acetoacetate + Acetyl-CoA. (S)-3-Hydroxy-3-methylglutaryl-CoA <=> Acetyl-CoA + Acetoacetate (R01360, EC 4.1.3.4). Catalysed by hydroxymethylglutaryl-CoA lyase: E7T10_00720.
(4) Acetoacetate <=> (R)-3-Hydroxybutanoate. (R)-3-Hydroxybutanoate + NAD+ <=> Acetoacetate + NADH + H+ (R01361, EC 1.1.1.30). Catalysed by 3-hydroxybutyrate dehydrogenase: E7T10_09430.
(5) From the product of step 3: Acetoacetate => Acetone. Reaction R01366. No gene is listed for this step.

## Further reactions
- Succinate semialdehyde => Succinate. Succinate semialdehyde + NAD+ + H2O <=> Succinate + NADH + H+ (R00713, EC 1.2.1.16). Catalysed by succinate-semialdehyde dehydrogenase / glutarate-semialdehyde dehydrogenase: E7T10_00575, E7T10_02570.
- Succinate semialdehyde => Succinate. Succinate semialdehyde + NADP+ + H2O <=> Succinate + NADPH + H+ (R00714, EC 1.2.1.16, 1.2.1.79). Catalysed by succinate-semialdehyde dehydrogenase / glutarate-semialdehyde dehydrogenase: E7T10_00575, E7T10_02570.
- Acetoacetate <=> Acetoacetyl-CoA. Succinyl-CoA + Acetoacetate <=> Succinate + Acetoacetyl-CoA (R00410, EC 2.8.3.5). Catalysed by 3-oxoacid CoA-transferase subunit A: E7T10_12340; 3-oxoacid CoA-transferase subunit B: E7T10_12345.
- Succinate <=> Fumarate. Quinone + Succinate <=> Hydroquinone + Fumarate (R02164, EC 1.3.5.1). Catalysed by succinate dehydrogenase flavoprotein subunit: E7T10_01890; succinate dehydrogenase iron-sulfur subunit: E7T10_01885; succinate dehydrogenase cytochrome b subunit: sdhC (E7T10_01900); succinate dehydrogenase membrane anchor subunit: sdhD (E7T10_01895).
- Pyruvate => (S)-2-Acetolactate. (S)-2-Acetolactate + CO2 <=> 2 Pyruvate (R00226, EC 2.2.1.6). Catalysed by acetolactate synthase I/II/III large subunit: E7T10_05785; acetolactate synthase II small subunit: E7T10_05790.
- Crotonoyl-CoA <=> (S)-3-Hydroxybutanoyl-CoA. (S)-3-Hydroxybutanoyl-CoA <=> Crotonoyl-CoA + H2O (R03026, EC 4.2.1.17). Catalysed by 3-hydroxyacyl-CoA dehydrogenase / enoyl-CoA hydratase / 3-hydroxybutyryl-CoA epimerase: E7T10_02715.
- (S)-3-Hydroxybutanoyl-CoA <=> Acetoacetyl-CoA. (S)-3-Hydroxybutanoyl-CoA + NAD+ <=> Acetoacetyl-CoA + NADH + H+ (R01975, EC 1.1.1.35). Catalysed by 3-hydroxyacyl-CoA dehydrogenase / enoyl-CoA hydratase / 3-hydroxybutyryl-CoA epimerase: E7T10_02715.
- (S)-3-Hydroxybutanoyl-CoA <=> Acetoacetyl-CoA. (S)-3-Hydroxybutanoyl-CoA + NADP+ <=> Acetoacetyl-CoA + NADPH + H+ (R01976, EC 1.1.1.157). Catalysed by 3-hydroxybutyryl-CoA dehydrogenase: E7T10_03040.
- (S)-3-Hydroxybutanoyl-CoA <=> (R)-3-Hydroxybutanoyl-CoA (R03276, EC 5.1.2.3). Catalysed by 3-hydroxyacyl-CoA dehydrogenase / enoyl-CoA hydratase / 3-hydroxybutyryl-CoA epimerase: E7T10_02715.
- (R)-3-Hydroxybutanoyl-CoA <=> Acetoacetyl-CoA. (R)-3-Hydroxybutanoyl-CoA + NADP+ <=> Acetoacetyl-CoA + NADPH + H+ (R01977, EC 1.1.1.36). Catalysed by acetoacetyl-CoA reductase: phbB (E7T10_14355).
- (R)-3-Hydroxybutanoyl-CoA <=> Crotonoyl-CoA. (R)-3-Hydroxybutanoyl-CoA <=> Crotonoyl-CoA + H2O (R03027, EC 4.2.1.55). Catalysed by 3-hydroxybutyryl-CoA dehydratase: E7T10_13175.
- (R)-3-Hydroxybutanoyl-CoA <=> Poly-beta-hydroxybutyrate. n (R)-3-Hydroxybutanoyl-CoA <=> Poly-beta-hydroxybutyrate + n CoA (R04254, EC 2.3.1.304). Catalysed by poly[(R)-3-hydroxyalkanoate] polymerase subunit PhaC: phaC (E7T10_09620).
- Poly-beta-hydroxybutyrate <=> (R)-3-((R)-3-Hydroxybutanoyloxy)butanoate. Poly-beta-hydroxybutyrate + H2O <=> Poly[(R)-3-hydroxybutanoate]x + (R)-3-((R)-3-Hydroxybutanoyloxy)butanoate (R05118, EC 3.1.1.75). Catalysed by poly(3-hydroxybutyrate) depolymerase: phaZ (E7T10_00280).
